Model Exported from COBRA Toolbox (hongzhonglu/yeast_GEM_multi_omics_analysis): Transport [c, vm]
Organism: Saccharomyces cerevisiae S288C
13 reactions.

reaction | equation | compartment | EC | gene rule | PMID
r_3648: H2O transport, cytoplasm-vacuolar membrane | H2O (s_0803) ⇌ H2O (s_2976) | cytoplasm | - | - | -
r_3650: H+ transport, cytoplasm-vacuolar membrane | H+ (s_0794) ⇌ H+ (s_3164) | cytoplasm | - | - | -
r_3651: ATP transport, cytoplasm-vacuolar membrane | ATP (s_0434) ⇌ ATP (s_3341) | cytoplasm | - | - | -
r_3652: ADP transport, cytoplasm-vacuolar membrane | ADP (s_0394) ⇌ ADP (s_3342) | cytoplasm | - | - | -
r_3653: carbon dioxide transport, cytoplasm-vacuolar membrane | CO2 (s_0456) ⇌ CO2 (s_3165) | cytoplasm | - | - | -
r_3654: 1-phosphatidyl-1D-myo-inositol 3,5-bisphosphate (1-16:0, 2-16:1) transport, vacuolar membrane-cytoplasm | 1-phosphatidyl-1D-myo-inositol 3,5-bisphosphate (1-16:0, 2-16:1) (s_3416) ⇌ 1-phosphatidyl-1D-myo-inositol 3,5-bisphosphate (1-16:0, 2-16:1) (s_3600) | cytoplasm | - | - | -
r_3655: 1-phosphatidyl-1D-myo-inositol 3,5-bisphosphate (1-16:1, 2-16:1) transport, vacuolar membrane-cytoplasm | 1-phosphatidyl-1D-myo-inositol 3,5-bisphosphate (1-16:1, 2-16:1) (s_3417) ⇌ 1-phosphatidyl-1D-myo-inositol 3,5-bisphosphate (1-16:1, 2-16:1) (s_3601) | cytoplasm | - | - | -
r_3656: 1-phosphatidyl-1D-myo-inositol 3,5-bisphosphate (1-18:0, 2-16:1) transport, vacuolar membrane-cytoplasm | 1-phosphatidyl-1D-myo-inositol 3,5-bisphosphate (1-18:0, 2-16:1) (s_3418) ⇌ 1-phosphatidyl-1D-myo-inositol 3,5-bisphosphate (1-18:0, 2-16:1) (s_3602) | cytoplasm | - | - | -
r_3657: 1-phosphatidyl-1D-myo-inositol 3,5-bisphosphate (1-18:1, 2-16:1) transport, vacuolar membrane-cytoplasm | 1-phosphatidyl-1D-myo-inositol 3,5-bisphosphate (1-18:1, 2-16:1) (s_3419) ⇌ 1-phosphatidyl-1D-myo-inositol 3,5-bisphosphate (1-18:1, 2-16:1) (s_3603) | cytoplasm | - | - | -
r_3658: 1-phosphatidyl-1D-myo-inositol 3,5-bisphosphate (1-16:0, 2-18:1) transport, vacuolar membrane-cytoplasm | 1-phosphatidyl-1D-myo-inositol 3,5-bisphosphate (1-16:0, 2-18:1) (s_3420) ⇌ 1-phosphatidyl-1D-myo-inositol 3,5-bisphosphate (1-16:0, 2-18:1) (s_3604) | cytoplasm | - | - | -
r_3659: 1-phosphatidyl-1D-myo-inositol 3,5-bisphosphate (1-16:1, 2-18:1) transport, vacuolar membrane-cytoplasm | 1-phosphatidyl-1D-myo-inositol 3,5-bisphosphate (1-16:1, 2-18:1) (s_3421) ⇌ 1-phosphatidyl-1D-myo-inositol 3,5-bisphosphate (1-16:1, 2-18:1) (s_3605) | cytoplasm | - | - | -
r_3660: 1-phosphatidyl-1D-myo-inositol 3,5-bisphosphate (1-18:0, 2-18:1) transport, vacuolar membrane-cytoplasm | 1-phosphatidyl-1D-myo-inositol 3,5-bisphosphate (1-18:0, 2-18:1) (s_3422) ⇌ 1-phosphatidyl-1D-myo-inositol 3,5-bisphosphate (1-18:0, 2-18:1) (s_3606) | cytoplasm | - | - | -
r_3661: 1-phosphatidyl-1D-myo-inositol 3,5-bisphosphate (1-18:1, 2-18:1) transport, vacuolar membrane-cytoplasm | 1-phosphatidyl-1D-myo-inositol 3,5-bisphosphate (1-18:1, 2-18:1) (s_3423) ⇌ 1-phosphatidyl-1D-myo-inositol 3,5-bisphosphate (1-18:1, 2-18:1) (s_3607) | cytoplasm | - | - | -